Path2Models BMID000000140660: Reactions with no subsystem (part 4 of 4)
Organism: Arcobacter butzleri (strain RM4018)
628 reactions and 335 genes.

474. MNXR64038_i, EC 2.3.1.41
   a cis-docos-3-enoyl-[acp] + a malonyl-[acp] ⇌ a cis-delta5-3-oxo-C24:1-[acp] + CO(2) + holo-[acyl-carrier protein]  (intracellular)
   Genes: MetaCyc_GHWO_294_MONOMER or MetaCyc_GHWO_2054_MONOMER

475. MNXR61508_i, EC 2.3.1.41
   CO(2) + a 3-oxoacyl-[acp] + holo-[acyl-carrier protein] ⇌ a malonyl-[acp] + acyl-[acyl-carrier protein]  (intracellular)
   Genes: MetaCyc_GHWO_294_MONOMER or MetaCyc_GHWO_2054_MONOMER

476. MNXR47463_i, EC 2.3.1.41
   CO(2) + an acetoacetyl-[acp] + holo-[acyl-carrier protein] ⇌ acetyl-[acyl-carrier protein] + a malonyl-[acp]  (intracellular)

477. acyl-[acyl-carrier-protein]:NAD+ oxidoreductase, EC 1.3.1.9
   H(+) + NADH(2-) + a trans-2-enoyl-[acyl-carrier protein] ⇌ NAD(+) + acyl-[acyl-carrier protein]  (intracellular)
   Genes: MetaCyc_GHWO_2133_MONOMER

478. MNXR22345_i, EC 1.1.1.35
   H(+) + NADH(2-) + 3-[(3aS,4S,5R,7aS)-5-hydroxy-7a-methyl-1-oxo-octahydro-1H-inden-4-yl]-3-oxopropanoyl-CoA ⇌ NAD(+) + 3-[(3aS,4S,5R,7aS)-5-hydroxy-7a-methyl-1-oxo-octahydro-1H-inden-4-yl]-3-hydroxypropanoyl-CoA  (intracellular)

479. MNXR22344_i, EC 4.2.1.-
   H2O + (2E)-3-[(3aS,4S,5R,7aS)-5-hydroxy-7a-methyl-1-oxo-octahydro-1H-inden-4-yl]prop-2-enoyl-CoA ⇌ 3-[(3aS,4S,5R,7aS)-5-hydroxy-7a-methyl-1-oxo-octahydro-1H-inden-4-yl]-3-hydroxypropanoyl-CoA  (intracellular)

480. MNXR62675_i, EC 1.2.1.-
   H(+) + NADH(2-) + propanoyl-CoA ⇌ CoA + NAD(+) + propanal  (intracellular)

481. Dihydrolipoamide:NAD+ oxidoreductase, EC 1.8.1.4
   H(+) + NADH(2-) + lipoamide ⇌ (R)-dihydrolipoamide + NAD(+)  (intracellular)
   Genes: MetaCyc_GHWO_1472_MONOMER

482. MNXR55828_i, EC 2.3.1.12
   (R)-dihydrolipoamide + acetyl-CoA(4-) ⇌ CoA + S-acetyldihydrolipoamide  (intracellular)
   Genes: MetaCyc_GHWO_1471_MONOMER

483. MNXR22918_i, EC 1.8.1.4
   H(+) + NADH(2-) + an [apo BCAA dehydrogenase E2 protein] N6-lipoyl-L-lysine ⇌ an [apo BCAA dehydrogenase E2 protein] N6-dihydrolipoyl-L-lysine + NAD(+)  (intracellular)
   Genes: MetaCyc_GHWO_1472_MONOMER

484. MNXR22917_i, EC 1.8.1.4
   H(+) + NADH(2-) + a [2-oxoglutarate dehydrogenase E2 protein] N6-lipoyl-L-lysine ⇌ a [2-oxoglutarate dehydrogenase E2 protein] N6-dihydrolipoyl-L-lysine + NAD(+)  (intracellular)
   Genes: MetaCyc_GHWO_1472_MONOMER

485. MNXR61473_i, EC 1.8.1.4
   H(+) + NADH(2-) + a [lipoyl-carrier protein] N6-lipoyl-L-lysine ⇌ a [lipoyl-carrier protein] N6-dihydrolipoyl-L-lysine + NAD(+)  (intracellular)
   Genes: MetaCyc_GHWO_1472_MONOMER

486. MNXR26379_i, EC 1.17.1.4
   2 H(+) + NADH(2-) + urate ⇌ 9H-xanthine + H2O + NAD(+)  (intracellular)

487. MNXR22346_i, EC 3.1.2.-
   H2O + 3-[(3aS,4S,5R,7aS)-5-hydroxy-7a-methyl-1-oxo-octahydro-1H-inden-4-yl]-3-oxopropanoyl-CoA ⇌ H(+) + 3-[(3aS,4S,5R,7aS)-5-hydroxy-7a-methyl-1-oxo-octahydro-1H-indene-4-carboxylate + acetyl-CoA(4-)  (intracellular)

488. Acyl-CoA:beta-D-galactoside 6-acetyltransferase, EC 2.3.1.18
   CoA + 6-O-acetyl-beta-D-galactoside ⇌ acetyl-CoA(4-) + a beta-D-galactoside  (intracellular)
   Genes: MetaCyc_GHWO_667_MONOMER

489. MNXR62612_i
   Thiamine diphosphate + a [pyruvate dehydrogenase E2 protein] N6-S-acetyldihydrolipoyl-L-lysine ⇌ a [pyruvate dehydrogenase E2 protein] N6-lipoyl-L-lysine + 2-Hydroxyethyl-ThPP  (intracellular)
   Genes: MetaCyc_GHWO_1470_MONOMER

490. 2-Acetolactate pyruvate-lyase (carboxylating), EC 2.2.1.6
   pyruvate + 2-Hydroxyethyl-ThPP ⇌ H(+) + 2-acetyllactate + Thiamine diphosphate  (intracellular)
   Genes: ABU_RS05790 [Abu_1156] or ilvN [Abu_1157] or ABU_RS10715 [Abu_2149]

491. MNXR57101_i, EC 2.7.6.2
   H(+) + AMP + Thiamine diphosphate ⇌ ATP + thiamine(1+)  (intracellular)

492. MNXR5047_i, EC 3.1.3.2
   H2O + thiamine(1+) monophosphate(2-) ⇌ thiamine(1+) + phosphate  (intracellular)
   Genes: MetaCyc_GHWO_2261_MONOMER

493. MNXR444_i, EC 4.2.1.3
   H2O + cis-aconitate(3-) ⇌ D-threo-isocitrate(3-)  (intracellular)
   Genes: MetaCyc_GHWO_277_MONOMER or MetaCyc_GHWO_1437_MONOMER

494. RXN-14047
   citrate ⇌ D-threo-isocitrate(3-)  (intracellular)
   Genes: MetaCyc_GHWO_277_MONOMER or MetaCyc_GHWO_1437_MONOMER

495. MNXR37817_i, EC 2.1.1.133
   S-adenosyl-L-homocysteine + cobalt-precorrin-5A ⇌ S-adenosyl-L-methionine + cobalt-precorrin-4  (intracellular)
   Genes: MetaCyc_GHWO_364_MONOMER

496. MNXR37816_i, EC 2.1.1.131
   H(+) + S-adenosyl-L-methionine + cobalt-precorrin-3 ⇌ S-adenosyl-L-homocysteine + cobalt-precorrin-4  (intracellular)

497. MNXR37815_i, EC 2.1.1.151
   H(+) + S-adenosyl-L-homocysteine + cobalt-precorrin-3 ⇌ S-adenosyl-L-methionine + cobalt-precorrin-2  (intracellular)

498. S-Adenosyl-L-methionine:unsaturated-phospholipid methyltransferase (cyclizing), EC 2.1.1.79
   H(+) + S-adenosyl-L-homocysteine + a phospholipid cyclopropane fatty acid ⇌ a phospholipid olefinic fatty acid + S-adenosyl-L-methionine  (intracellular)
   Genes: MetaCyc_GHWO_1202_MONOMER

499. MNXR57541_i, EC 2.1.1.221
   H(+) + S-adenosyl-L-homocysteine + N1-methylguanine9 in tRNA ⇌ guanine9 in tRNA + S-adenosyl-L-methionine  (intracellular)
   Genes: MetaCyc_GHWO_2024_MONOMER

500. MNXR57540_i, EC 2.1.1.228
   H(+) + S-adenosyl-L-homocysteine + N1-methylguanine37 in tRNA ⇌ guanine37 in tRNA + S-adenosyl-L-methionine  (intracellular)
   Genes: MetaCyc_GHWO_2024_MONOMER

501. MNXR61903_i, EC 2.1.1.80
   S-adenosyl-L-methionine + peptidyl-glutamate ⇌ a protein-L-glutamate--O5-methyl-ester + S-adenosyl-L-homocysteine  (intracellular)
   Genes: MetaCyc_GHWO_1184_MONOMER

502. MNXR62022_i, EC 3.1.1.61
   methanol + peptidyl-glutamate ⇌ a protein-L-glutamate--O5-methyl-ester + H2O  (intracellular)
   Genes: MetaCyc_GHWO_1186_MONOMER

503. MNXR1047_i, EC 1.11.1.6
   2 H2O + acetaldehyde ⇌ hydrogen peroxide + ethanol  (intracellular)
   Genes: MetaCyc_GHWO_1546_MONOMER

504. MNXR49357_i, EC 1.8.5.4
   an electron-transfer-related quinone + hydrogen sulfide ⇌ intracellular S0 + an electron-transfer-related quinol  (intracellular)
   Genes: MetaCyc_GHWO_77_MONOMER

505. MNXR61980_i, EC 2.3.1.46
   CoA + O-succinyl-L-homoserinate(1-) ⇌ L-homoserine zwitterion + succinyl-CoA  (intracellular)

506. MNXR61879_i, EC 2.3.1.109
   H(+) + CoA + N(2)-(3-carboxylatopropionyl)-L-arginine(1-) ⇌ L-argininium(1+) + succinyl-CoA  (intracellular)

507. MNXR62024_i, EC 1.3.8.-
   H(+) + isobutyryl-CoA + FAD ⇌ H(+) + FADH2 + methylacrylyl-CoA  (intracellular)

508. MNXR62029_i, EC 4.2.1.17
   H2O + methylacrylyl-CoA ⇌ 3-hydroxy-2-methylpropanoyl-CoA(4-)  (intracellular)

509. 3-Hydroxy-2-methylpropanoyl-CoA hydrolase, EC 3.1.2.4
   H(+) + CoA + 3-hydroxy-2-isobutyrate ⇌ 3-hydroxy-2-methylpropanoyl-CoA(4-) + H2O  (intracellular)

510. Formyl-L-methionyl peptide amidohydrolase, EC 3.5.1.88
   H2O + formyl-L-methionyl peptide ⇌ H(+) + formate + methionyl peptide  (intracellular)
   Genes: MetaCyc_GHWO_1698_MONOMER

511. GTP 7,8-8,9-dihydrolase, EC 3.5.4.16
   H2O + GTP ⇌ H(+) + formate + 7,8-dihydroneopterin 3'-triphosphate(4-)  (intracellular)
   Genes: MetaCyc_GHWO_1640_MONOMER

512. glycinamide ribonucleotide transformylase, EC 2.1.2.-
   H(+) + N(2)-formyl-N(1)-(5-phospho-D-ribosyl)glycinamide(2-) + ADP + phosphate ⇌ ATP + formate + N(1)-(5-phospho-D-ribosyl)glycinamide(1-)  (intracellular)
   Genes: MetaCyc_GHWO_145_MONOMER

513. MNXR22144_i, EC 3.1.1.32
   H2O + 1-palmitoyl-2-linoleoyl-phosphatidylcholine ⇌ H(+) + palmitate + 2-18:2(9Z,12Z)-lysophosphatidylcholine  (intracellular)

514. MNXR21687_i, EC 2.4.2.1
   5'-deoxy-5'-fluoroadenosine + phosphate ⇌ 5-fluoro-5-deoxy-D-ribose-1-phosphate + adenine  (intracellular)
   Genes: MetaCyc_GHWO_56_MONOMER

515. MNXR21667_i, EC 2.4.2.1
   5'-chloro-5'-deoxyadenosine + phosphate ⇌ 5-chloro-5-deoxyribose 1-phosphate + adenine  (intracellular)
   Genes: MetaCyc_GHWO_56_MONOMER

516. MNXR24137_i, EC 3.2.2.27
   uracil + an AP(apurinic or apyrimidinic) site created by glycosylic bond cleavage ⇌ a DNA with uracil  (intracellular)
   Genes: MetaCyc_GHWO_2145_MONOMER

517. MNXR22275_i, EC 1.7.9.-
   H2O + 2 an oxidized pseudoazurin + dinitrogen oxide ⇌ 2 H(+) + a reduced pseudoazurin + 2 nitric oxide  (intracellular)
   Genes: MetaCyc_GHWO_1352_MONOMER or MetaCyc_GHWO_1992_MONOMER

518. MNXR22505_i, EC 4.3.2.1
   L-canavanine + fumarate(2-) ⇌ canavaninosuccinate  (intracellular)
   Genes: MetaCyc_GHWO_614_MONOMER

519. MNXR62026_i, EC 2.1.2.9
   (6S)-5,6,7,8-tetrahydrofolate + N-formylmethionyl-tRNA(fMet) ⇌ 10-formyltetrahydrofolate(2-) + L-methionyl-tRNA(fMet)  (intracellular)
   Genes: MetaCyc_GHWO_1604_MONOMER

520. MNXR22800_i
   2 a biotinylated [BCCP monomer] ⇌ a biotinylated [BCCP dimer]  (intracellular)

521. MNXR23192_i
   H(+) + HSO(3)(-) ⇌ HSO(3)(-)  (intracellular)

522. MNXR21811_i, EC 1.8.99.1
   3 H2O + [DsrC] persulfide ⇌ HSO(3)(-) + a DsrC protein with an intramolecular disulfide bond  (intracellular)

523. citrate hydroxymutase, EC 4.2.1.3
   isocitrate(3-) ⇌ citrate  (intracellular)
   Genes: acnD [Abu_0278] or ABU_RS07180 [Abu_1439]

524. 3-isopropylmalate dehydratase, EC 4.2.1.33
   (2S)-2-isopropylmalate(2-) ⇌ (2R,3S)-3-isopropylmalate(2-)  (intracellular)
   Genes: leuC [Abu_0079] or ABU_RS05070 [Abu_1012] or MetaCyc_GHWO_79_MONOMER or MetaCyc_GHWO_1010_MONOMER

525. MNXR36908_i, EC 3.2.1.176, 3.2.1.91
   H2O + cellodextrin ⇌ beta-cellobiose  (intracellular)
   Genes: MetaCyc_GHWO_1000_MONOMER

526. MNXR62577_i, EC 3.2.1.-, 3.2.1.91
   H2O + maltotetraose ⇌ 2 beta-cellobiose  (intracellular)
   Genes: MetaCyc_GHWO_1000_MONOMER

527. MNXR37050_i, EC 2.4.1.20
   beta-D-glucose + alpha-D-glucose 1-phosphate(2-) ⇌ beta-cellobiose + phosphate  (intracellular)

528. MNXR8754_i, EC 5.1.3.3, 5.1.3.-
   beta-D-galactose ⇌ alpha-D-galactose  (intracellular)
   Genes: MetaCyc_GHWO_1475_MONOMER

529. MNXR20373_i, EC 2.7.1.6
   H(+) + alpha-D-galactose 1-phosphate(2-) + ADP ⇌ ATP + alpha-D-galactose  (intracellular)

530. MNXR37051_i, EC 2.4.1.49
   cellodextrin + phosphate ⇌ a 1,4-β-D-glucan + alpha-D-glucose 1-phosphate(2-)  (intracellular)
   Genes: MetaCyc_GHWO_2167_MONOMER

531. MNXR37313_i
   beta-D-glucose 1-phosphate(2-) ⇌ alpha-D-glucose 1-phosphate(2-)  (intracellular)

532. MNXR62578_i, EC 3.2.1.-
   maltotetraose ⇌ cellulose + H2O  (intracellular)

533. MNXR49662_i, EC 3.2.1.4
   cellodextrin ⇌ cellulose + H2O  (intracellular)

534. MNXR61899_i, EC 2.4.1.12
   cellulose + UDP ⇌ cellulose + UDP-D-glucose(2-)  (intracellular)
   Genes: MetaCyc_GHWO_1449_MONOMER

535. MNXR63881_i, EC 2.4.1.58
   H(+) + UDP + galactosyl-(glucosyl)3-(heptosyl)3-Kdo2-lipid A-bisphosphate ⇌ UDP-D-glucose(2-) + galactosyl-(glucosyl)2-(heptosyl)3-Kdo2-lipid A-bisphosphate  (intracellular)

536. MNXR63880_i, EC 2.4.1.73
   H(+) + UDP + galactosyl-(glucosyl)2-(heptosyl)3-Kdo2-lipid A-bisphosphate ⇌ UDP-D-glucose(2-) + galactosyl-glucosyl-(heptosyl)3-Kdo2-lipid A-bisphosphate  (intracellular)

537. MNXR63879_i, EC 2.4.1.44
   H(+) + UDP + galactosyl-glucosyl-(heptosyl)3-Kdo2-lipid A-bisphosphate ⇌ UDP-alpha-D-galactose + glucosyl-(heptosyl)3-Kdo2-lipid A-bisphosphate  (intracellular)

538. MNXR37957_i, EC 2.7.1.-
   H(+) + ADP + glucosyl-(heptosyl)3-Kdo2-lipid A-bisphosphate ⇌ ATP + glucosyl-(heptosyl)3-Kdo2-lipid A-phosphate  (intracellular)

539. MNXR37956_i, EC 2.4.-.-
   H(+) + ADP + glucosyl-(heptosyl)3-Kdo2-lipid A-phosphate ⇌ ADP-L-glycero-beta-D-manno-heptose + glucosyl-(heptosyl)2-Kdo2-lipid A-phosphate  (intracellular)
   Genes: MetaCyc_GHWO_1798_MONOMER

540. MNXR37955_i, EC 2.7.1.-
   H(+) + ADP + glucosyl-(heptosyl)2-Kdo2-lipid A-phosphate ⇌ ATP + glucosyl-(heptosyl)2-Kdo2-lipid A  (intracellular)

541. MNXR63878_i, EC 2.4.1.-
   H(+) + UDP + glucosyl-(heptosyl)2-Kdo2-lipid A ⇌ UDP-D-glucose(2-) + (heptosyl)2-Kdo2-lipid A  (intracellular)

542. MNXR37951_i, EC 2.-.-.-
   H(+) + ADP + (heptosyl)2-Kdo2-lipid A ⇌ ADP-L-glycero-beta-D-manno-heptose + heptosyl-Kdo2-lipid A  (intracellular)
   Genes: MetaCyc_GHWO_1798_MONOMER

543. MNXR37961_i, EC 2.4.-.-
   H(+) + ADP + lipid A-core ⇌ ADP-L-glycero-beta-D-manno-heptose + galactosyl-(glucosyl)3-(heptosyl)3-Kdo2-lipid A-bisphosphate  (intracellular)

544. MNXR24189_i
   H(+) + heptosyl-Kdo2-lipid IVA + ADP ⇌ (KDO)2-lipid IVA + ADP-L-glycero-beta-D-manno-heptose  (intracellular)
   Genes: MetaCyc_GHWO_1820_MONOMER

545. MNXR37953_i, EC 2.4.-.-
   2 H(+) + ADP-L-glycero-beta-D-manno-heptose + Kdo2-lipid A(6-) ⇌ ADP + heptosyl-Kdo2-lipid A  (intracellular)
   Genes: MetaCyc_GHWO_1820_MONOMER

546. MNXR63890_i, EC 3.2.1.52
   N-acetyl-beta-D-glucosamine + 1,6-anhydro-N-acetyl-beta-muramate ⇌ N-acetyl-β-D-glucosamine(anhydrous)-N-acetylmuramate + H2O  (intracellular)
   Genes: MetaCyc_GHWO_1033_MONOMER

547. MNXR24228_i, EC 3.5.1.28
   GlcNAc-1,6-anhMurNAc-L-Ala-γ-D-Glu-DAP-D-Ala + H2O ⇌ N-acetyl-β-D-glucosamine(anhydrous)-N-acetylmuramate + L-alanyl-gamma-D-glutamyl-meso-diaminopimelate-D-alanine  (intracellular)
   Genes: MetaCyc_GHWO_640_MONOMER

548. MNXR62415_i, EC 3.2.1.52
   H2O + an N-acetyl-D-galactosalaminyl-[glycoprotein] ⇌ Polysaccharide + N-acetyl-beta-D-galactosamine  (intracellular)
   Genes: MetaCyc_GHWO_1033_MONOMER

549. MNXR62645_i, EC 3.2.1.52
   H2O + beta-D-GlcpNAc-(1->4)-beta-D-GlcpNAc-(1->4)-beta-D-GlcpNAc ⇌ N-acetyl-D-glucosamine + N,N'-diacetylchitobiose  (intracellular)
   Genes: MetaCyc_GHWO_1033_MONOMER

550. MNXR61699_i, EC 3.2.1.17
   H2O + peptidoglycan ⇌ N-acetyl-D-glucosamine + a peptidoglycan with cleaved N-acetyl-glucosamine  (intracellular)
   Genes: MetaCyc_GHWO_1518_MONOMER

551. MNXR61712_i, EC 3.2.1.52
   an N-acetyl-β-D-hexosaminide + H2O ⇌ an N-acetyl-β-D-hexosamine + A  (intracellular)
   Genes: MetaCyc_GHWO_1033_MONOMER

552. MNXR63856_i
   sn-glycerol 1-phosphate(2-) + a diacylglycerol prolipoprotein ⇌ a prolipoprotein + sn-glycerol 3-phosphate(2-)  (intracellular)
   Genes: MetaCyc_GHWO_1265_MONOMER

553. MNXR61799_i, EC 3.4.23.36
   a prolipoprotein + H2O ⇌ a cleaved lipoprotein signal peptide + lipoprotein  (intracellular)
   Genes: MetaCyc_GHWO_80_MONOMER

554. MNXR62064_i, EC 2.7.8.20
   an MDO-6-(glycerophospho)-D-glucose + 1,2-diacyl-sn-glycerol ⇌ an MDO-O-glucose + sn-glycerol 3-phosphate(2-)  (intracellular)
   Genes: MetaCyc_GHWO_1816_MONOMER or MetaCyc_GHWO_1797_MONOMER

555. MNXR20623_i, EC 2.7.8.21
   an MDO-6-(glycerophospho)-D-glucose + an MDO-O-glucose ⇌ an MDO-6-(glycerophospho)-D-glucose + an MDO-O-glucose  (intracellular)
   Genes: MetaCyc_GHWO_1816_MONOMER

556. RXN-13805
   hexadecanedioyl-CoA: C37H60N7O19P3S + sn-glycerol 3-phosphate(2-) ⇌ CoA + 1-C16:0-DCA-2-LPA: C19H35O9P  (intracellular)
   Genes: MetaCyc_GHWO_293_MONOMER or MetaCyc_GHWO_2032_MONOMER

557. MNXR24217_i, EC 3.2.1.-
   a peptidoglycan polymer ⇌ a peptidoglycan polymer with GlcNAc end + a peptidoglycan polymer with 1,6-anhydromuropeptide end  (intracellular)
   Genes: MetaCyc_GHWO_973_MONOMER or MetaCyc_GHWO_1214_MONOMER

558. MNXR2316_i, EC 6.3.3.2
   (6R)-5,10-methenyltetrahydrofolate + ADP + phosphate ⇌ (6S)-5-formyltetrahydrofolate(2-) + ATP  (intracellular)
   Genes: MetaCyc_GHWO_889_MONOMER

559. MNXR24028_i, EC 1.20.4.1
   H2O + arsenite(1-) + an oxidized glutaredoxin ⇌ a reduced glutaredoxin + arsenate(2-)  (intracellular)
   Genes: MetaCyc_GHWO_1382_MONOMER or MetaCyc_GHWO_1933_MONOMER

560. MNXR37677_i, EC 2.4.2.1
   purine ribonucleoside + arsenate(2-) ⇌ ribose-1-arsenate + purine nucleobase  (intracellular)
   Genes: MetaCyc_GHWO_56_MONOMER

561. RXN-14029
   a purine 2'-deoxyribonucleoside: + phosphate ⇌ purine nucleobase + 2-deoxy-alpha-D-ribose 1-phosphate(2-)  (intracellular)
   Genes: MetaCyc_GHWO_56_MONOMER

562. MNXR37237_i, EC 2.4.2.1
   purine ribonucleoside + phosphate ⇌ alpha-D-ribose 1-phosphate(2-) + purine nucleobase  (intracellular)
   Genes: MetaCyc_GHWO_56_MONOMER

563. MNXR48354_i, EC 5.4.99.12
   a tRNA pseudouridine38-40 ⇌ a tRNA uridine38-40  (intracellular)
   Genes: MetaCyc_GHWO_739_MONOMER

564. MNXR20792_i
   (S)-4,5-dihydroxypentane-2,3-dione ⇌ (2S,4S)-2-methyl-2,4-dihydroxydihydrofuran-3-one  (intracellular)

565. MNXR20794_i
   H2O + (2S,4S)-2-methyl-2,4-dihydroxydihydrofuran-3-one ⇌ (2S,4S)-2-methyl-2,3,3,4-tetrahydroxytetrahydrofuran  (intracellular)

566. MNXR62124_i
   (S)-4,5-dihydroxypentane-2,3-dione ⇌ (2R,4S)-2-methyl-2,4-dihydroxydihydrofuran-3-one  (intracellular)

567. MNXR62125_i
   H2O + (2R,4S)-2-methyl-2,4-dihydroxydihydrofuran-3-one ⇌ (2R,4S)-2-methyltetrahydrofuran-2,3,3,4-tetrol  (intracellular)

568. MNXR61951_i, EC 2.4.1.-
   H(+) + dTDP + alpha-D-FucNAc4-(1->4)-beta-D-ManNAcA-(1->4)-D-GlcNAc-undecaprenyl diphosphate ⇌ beta-D-ManNAcA-(1->4)-alpha-D-GlcNAc-1-diphospho-ditrans,octacis-undecaprenol + dTDP-4-acetamido-4,6-dideoxy-D-galactose  (intracellular)

569. MNXR63002_i
   2-Hydroxy-2,4-pentadienoate ⇌ (3Z)-2-oxopent-3-enoate  (intracellular)

570. MNXR49336_i, EC 5.2.1.8
   peptidylproline (ω = 180) ⇌ peptidylproline (ω = 0)  (intracellular)
   Genes: MetaCyc_GHWO_375_MONOMER or MetaCyc_GHWO_426_MONOMER or MetaCyc_GHWO_1379_MONOMER or MetaCyc_GHWO_1585_MONOMER or MetaCyc_GHWO_1910_MONOMER

571. MNXR19655_i, EC 3.1.22.4
   DNA combined with exogenous DNA to form a recombinational junction ⇌ resolution of recombinational junction formation of two intact strands  (intracellular)
   Genes: MetaCyc_GHWO_2333_MONOMER

572. MNXR20312_i
   a protein with oxidized disulfide bonds ⇌ a protein with reduced sulfide groups  (intracellular)
   Genes: MetaCyc_GHWO_283_MONOMER

573. MNXR61929_i, EC 4.1.99.3
   cyclobutadipyrimidine ⇌ DNA-Adjacent-Pyrimidines  (intracellular)
   Genes: MetaCyc_GHWO_832_MONOMER

574. MNXR56429_i, EC 3.1.3.3
   H(+) + serine zwitterion + phosphate ⇌ H(+) + O-phosphonatooxyserine(2-) + H2O  (intracellular)
   Genes: MetaCyc_GHWO_221_MONOMER

575. MNXR19648_i, EC 3.1.21.2
   an AP(apurinic or apyrimidinic) site created by glycosylic bond cleavage ⇌ AP site removed from DNA  (intracellular)
   Genes: MetaCyc_GHWO_2219_MONOMER

576. MNXR20037_i, EC 5.3.3.14
   a cis-Δ3-decenoyl-[acp] ⇌ a trans-Δ2-decenoyl-[acp]  (intracellular)

577. MNXR37344_i, EC 3.1.3.25
   H2O + myo-inositol monophosphate ⇌ myo-inositol + phosphate  (intracellular)
   Genes: MetaCyc_GHWO_442_MONOMER or MetaCyc_GHWO_1823_MONOMER

578. MNXR58022_i, EC 3.1.3.25
   H2O + 1D-myo-inositol 6-phosphate(2-) ⇌ myo-inositol + phosphate  (intracellular)

579. MNXR62244_i, EC 3.1.3.25
   myo-inositol + phosphate ⇌ 1D-myo-inositol (5)-monophosphate + H2O  (intracellular)

580. MNXR63326_i
   H2O + 1D-myo-inositol (2) monophosphate ⇌ myo-inositol + phosphate  (intracellular)

581. MNXR62919_i, EC 3.1.3.27
   H2O + phosphatidylglycerophosphate (1-octadecenoyl(9Z), 2-palmitoyl) ⇌ phosphate + 1-18:1-2-16:0-phosphatidylglycerol  (intracellular)
   Genes: MetaCyc_GHWO_128_MONOMER

582. MNXR61838_i, EC 5.99.1.3
   ATP + double-stranded DNA ⇌ a negatively supercoiled DNA + ADP + phosphate  (intracellular)
   Genes: MetaCyc_GHWO_3_MONOMER or MetaCyc_GHWO_1787_MONOMER

583. MNXR20040_i, EC 5.99.1.2
   a negatively supercoiled DNA ⇌ a relaxed DNA  (intracellular)
   Genes: MetaCyc_GHWO_2233_MONOMER

584. MNXR62348_i, EC 3.4.16.4
   a peptidoglycan dimer (meso-diaminopimelate containing) + 2 H2O ⇌ a peptidoglycan with D,D cross-links (meso-diaminopimelate containing) + 2 D-alanine zwitterion + Undecaprenyl diphosphate  (intracellular)
   Genes: MetaCyc_GHWO_114_MONOMER

585. MNXR62278_i, EC 3.4.16.4
   H(+) + a peptidoglycan with D,D cross-link (S. aureus) + 4 D-alanine zwitterion + Undecaprenyl diphosphate ⇌ 2 a peptidoglycan dimer (S. aureus) + 3 H2O  (intracellular)
   Genes: MetaCyc_GHWO_114_MONOMER

586. MNXR62347_i, EC 2.4.1.129
   H(+) + a peptidoglycan dimer (S. aureus) + Undecaprenyl diphosphate ⇌ 2 undecaprenyldiphospho-N-acetyl-(N-acetylglucosaminyl)muramoyl-L-alanyl-D-isoglutaminyl-(glycyl)5-L-lysyl-D-alanyl-D-alanine  (intracellular)
   Genes: MetaCyc_GHWO_1900_MONOMER

587. MNXR19851_i, EC 3.4.16.4
   D-alanine zwitterion + a N-acetylglucosamine--N-acetylmuramyl-(tetrapeptide) pyrophosphoryl-undecaprenol ⇌ a lipid II + H2O  (intracellular)
   Genes: MetaCyc_GHWO_114_MONOMER

588. MNXR62358_i, EC 3.4.16.4
   H(+) + a peptidoglycan with D,D cross-link (E. faecium) + 4 D-alanine zwitterion + Undecaprenyl diphosphate ⇌ 2 a peptidoglycan dimer (E. faeciums) + 3 H2O  (intracellular)
   Genes: MetaCyc_GHWO_114_MONOMER

589. MNXR62357_i, EC 2.4.1.129
   H(+) + a peptidoglycan dimer (E. faeciums) + Undecaprenyl diphosphate ⇌ 2 N-acetylmuramoyl-L-alanyl-D-isoglutaminyl-N-(β-D-asparaginyl)-L-lysyl-D-alanyl-D-alanine-diphosphoundecaprenyl-N-acetylglucosamine  (intracellular)
   Genes: MetaCyc_GHWO_1900_MONOMER

590. MNXR21182_i
   4 H2O + 2 a peptidoglycan dimer (mycobacteria) ⇌ H(+) + a peptidoglycan with D,D cross-links (mycobacteria) + 4 D-alanine zwitterion + ω, mono-trans,octa-cis-decaprenyl diphosphate  (intracellular)
   Genes: MetaCyc_GHWO_1900_MONOMER

591. MNXR21372_i, EC 2.4.1.-
   H(+) + ω, mono-trans,octa-cis-decaprenyl diphosphate + a peptidoglycan dimer (mycobacteria) ⇌ 2 N-acetylglucosamine--N-acetylmuramyl-(pentapeptide) pyrophosphoryl-decaprenol  (intracellular)
   Genes: MetaCyc_GHWO_1900_MONOMER

592. MNXR21181_i
   4 H2O + 2 a peptidoglycan dimer (mycobacteria) ⇌ H(+) + a peptidoglycan with L,D cross-links (mycobacteria) + 4 D-alanine zwitterion + ω, mono-trans,octa-cis-decaprenyl diphosphate  (intracellular)

593. MNXR61525_i, EC 2.4.1.129
   undecaprenyldiphosphonato-N-acetyl-(N-acetylglucosaminyl)muramoyl-L-alanyl-gamma-D-glutamyl-L-lysyl-D-alanyl-D-alanine + peptidoglycan ⇌ peptidoglycan + Undecaprenyl diphosphate  (intracellular)
   Genes: MetaCyc_GHWO_1900_MONOMER

594. MNXR62355_i, EC 2.4.1.129
   H(+) + a peptidoglycan dimer (tetrapeptide) + Undecaprenyl diphosphate ⇌ 2 N-acetylmuramoyl-L-alanyl-D-isoglutaminyl-N-(β-D-asparaginyl)-L-lysyl-D-alanine-diphosphoundecaprenyl-N-acetylglucosamine  (intracellular)
   Genes: MetaCyc_GHWO_1900_MONOMER

595. MNXR63920_i, EC 2.4.1.129
   H(+) + a peptidoglycan dimer (meso-diaminopimelate containing) + Undecaprenyl diphosphate ⇌ 2 N-acetylmuramoyl-L-alanyl-D-glutamyl-meso-2,6-diaminopimelyl-D-alanyl-D-alanine-diphosphoundecaprenyl-N-acetylglucosamine  (intracellular)
   Genes: MetaCyc_GHWO_1900_MONOMER

596. MNXR11325_i, EC 2.7.8.26
   H(+) + GMP(3-) + adenosylcobalamin 5'-phosphate ⇌ adenosylcobinamide-GDP + alpha-ribazole 5'-phosphate(2-)  (intracellular)
   Genes: MetaCyc_GHWO_2179_MONOMER

597. MNXR61880_i, EC 2.3.2.8
   protein polypeptide chain + Arg-tRNA(Arg) ⇌ tRNA(Arg) + a [protein]-L-arginine  (intracellular)
   Genes: MetaCyc_GHWO_1770_MONOMER

598. MNXR61487_i, EC 2.1.1.63
   a DNA containing 6-O-methylguanine + peptidyl-cysteine ⇌ DNA (without 6-O-methylguanine) + a protein-S-methyl-L-cysteine  (intracellular)
   Genes: MetaCyc_GHWO_1459_MONOMER or MetaCyc_GHWO_1761_MONOMER

599. MNXR9339_i, EC 3.1.3.73
   H2O + adenosylcobalamin 5'-phosphate ⇌ adenosylcobalamin + phosphate  (intracellular)

600. MNXR62102_i, EC 2.5.1.17
   ATP + cob(I)yrinate a,c-diamide ⇌ adenosylcob(III)yrinate a,c-diamide + triphosphate(4-)  (intracellular)

601. MNXR58824_i, EC 2.7.1.167
   H(+) + D-glycero-beta-D-manno-heptose 1,7-bisphosphate + ADP ⇌ D-glycero-D-manno-heptose 7-phosphate + ATP  (intracellular)
   Genes: MetaCyc_GHWO_1795_MONOMER

602. D-glycero-beta-D-manno-heptose-7-phosphate aldose-ketose-isomerase, EC 5.3.1.28
   sedoheptulose 7-phosphate(2-) ⇌ D-glycero-D-manno-heptose 7-phosphate  (intracellular)
   Genes: MetaCyc_GHWO_1796_MONOMER

603. MNXR63859_i, EC 3.1.11.5
   double-stranded DNA ⇌ a 5'-phosphooligonucleotide  (intracellular)
   Genes: MetaCyc_GHWO_1380_MONOMER or MetaCyc_GHWO_2067_MONOMER

604. aryl-sulfate sulfohydrolase, EC 3.1.6.1
   H(+) + phenol + sulfate ⇌ aryl sulfate + H2O  (intracellular)
   Genes: MetaCyc_GHWO_2316_MONOMER

605. MNXR24194_i, EC 5.99.1.-
   a DNA segment ⇌ a DNA segment in reverse orientation  (intracellular)
   Genes: MetaCyc_GHWO_1189_MONOMER or MetaCyc_GHWO_2239_MONOMER

606. MNXR63871_i
   ADP + single-stranded DNA + phosphate ⇌ a supercoiled duplex DNA + ATP  (intracellular)
   Genes: MetaCyc_GHWO_404_MONOMER or MetaCyc_GHWO_562_MONOMER or MetaCyc_GHWO_656_MONOMER or MetaCyc_GHWO_2083_MONOMER

607. beta-Lactamhydrolase, EC 3.5.2.6
   beta-lactam + H2O ⇌ a substituted β-amino acid  (intracellular)
   Genes: MetaCyc_GHWO_557_MONOMER or MetaCyc_GHWO_1476_MONOMER

608. MNXR26369_i, EC 6.3.2.10
   H(+) + UDP-N-acetylmuramoyl-L-alanyl-gamma-D-glutamyl-L-lysyl-D-alanyl-D-alanine(3-) + ADP + phosphate ⇌ ATP + D-alanyl-D-alanine + UDP-N-acetylmuramoyl-L-alanyl-D-gamma-glutamyl-L-lysine(3-)  (intracellular)
   Genes: MetaCyc_GHWO_745_MONOMER

609. MNXR62226_i, EC 4.1.2.25
   glycolaldehyde + 2-amino-6-(hydroxymethyl)-7,8-dihydropteridin-4-ol ⇌ 7,8-dihydromonapterin  (intracellular)
   Genes: MetaCyc_GHWO_2031_MONOMER

610. MNXR55552_i, EC 2.7.6.5
   H(+) + guanosine 3',5'-bis(diphosphate) + AMP ⇌ ATP + GDP(2-)  (intracellular)
   Genes: MetaCyc_GHWO_643_MONOMER

611. MNXR63988_i, EC 1.17.4.-
   H2O + dGDP + an oxidized NrdH glutaredoxin-like protein ⇌ GDP(2-) + a reduced NrdH glutaredoxin-like protein  (intracellular)

612. MNXR62119_i, EC 1.17.4.-
   CDP + an oxidized NrdH glutaredoxin-like protein ⇌ H2O + dCDP + a reduced NrdH glutaredoxin-like protein  (intracellular)

613. MNXR63986_i, EC 1.17.4.-
   UDP + a reduced NrdH glutaredoxin-like protein ⇌ H2O + dUDP + an oxidized NrdH glutaredoxin-like protein  (intracellular)

614. MNXR63987_i, EC 1.17.4.-
   H2O + dADP + an oxidized NrdH glutaredoxin-like protein ⇌ ADP + a reduced NrdH glutaredoxin-like protein  (intracellular)

615. MNXR22911_i, EC 4.2.1.119
   H2O + a trans-2-enoyl-CoA ⇌ a (3R)-3-hydroxyacyl-CoA  (intracellular)
   Genes: MetaCyc_GHWO_1924_MONOMER

616. MNXR24138_i, EC 4.2.99.18
   a DNA containing a apyrimidinic site ⇌ a damaged DNA pyrimidine  (intracellular)
   Genes: MetaCyc_GHWO_621_MONOMER or MetaCyc_GHWO_1460_MONOMER

617. MNXR20028_i, EC 4.2.99.18
   a 3'-terminal unsaturated sugar + a 5'-phosphopolynucleotide ⇌ a DNA containing abasic site  (intracellular)
   Genes: MetaCyc_GHWO_621_MONOMER or MetaCyc_GHWO_1460_MONOMER

618. MNXR62606_i, EC 3.1.1.29
   H2O + Asn-tRNA(Asn) ⇌ 2 H(+) + L-asparagine zwitterion + tRNA(Asn)  (intracellular)
   Genes: MetaCyc_GHWO_637_MONOMER

619. MNXR61873_i, EC 3.1.1.29
   H2O + N-substituted aminoacyl-tRNA ⇌ an N-substituted amino acid + polynucleotide  (intracellular)
   Genes: MetaCyc_GHWO_637_MONOMER

620. MNXR63853_i
   polynucleotide ⇌ tRNA containing 5,6-dihydrouridine  (intracellular)
   Genes: MetaCyc_GHWO_449_MONOMER

621. L-Leucyl-tRNA:protein leucyltransferase, EC 2.3.2.6
   Leu-tRNA(Leu) + protein polypeptide chain ⇌ L-leucyl-protein + polynucleotide  (intracellular)
   Genes: MetaCyc_GHWO_1093_MONOMER

622. RXN-14006
   S-methyl-5-thio-D-ribulose 1-phosphate(2-) ⇌ 1-methylthio-xylulose 5-phosphate: C6H11O7PS  (intracellular)

623. MNXR20666_i, EC 3.1.3.48
   H2O + a protein-L-tyrosine phosphate ⇌ a [protein]-L-tyrosine + phosphate  (intracellular)
   Genes: MetaCyc_GHWO_593_MONOMER

624. cis-stilbene-oxide hydrolase, EC 3.3.2.9
   H2O + cis-stilbene oxide ⇌ (R,R)-hydrobenzoin  (intracellular)
   Genes: MetaCyc_GHWO_1142_MONOMER

625. RXN-14026
   CMP + H2O ⇌ cytidine + phosphate  (intracellular)

626. MNXR63873_i, EC 2.7.7.-
   single-stranded DNA ⇌ a short RNA Segment  (intracellular)
   Genes: MetaCyc_GHWO_1609_MONOMER

627. BIOMASS_REACTION
   glycine + L-tyrosine zwitterion + L-aspartate(1-) + L-lysinium(1+) + L-threonine zwitterion + L-isoleucine zwitterion + L-leucine zwitterion + L-valine zwitterion + L-argininium(1+) + L-asparagine zwitterion + glutamate(1-) + L-glutamine zwitterion + L-proline + L-histidine zwitterion + L-alanine zwitterion + L-serine + L-cysteine zwitterion + L-methionine zwitterion + L-phenylalanine + L-tryptophan zwitterion + AMP + GMP(3-) + CMP + UMP(2-) + dAMP + dGMP(2-) + dCMP(2-) + dTMP + glycogen + ATP → ADP + phosphate + biomass  (biomass)

628. MNXR20341_i, EC 3.6.1.11
   H2O + long chain polyphosphate ⇌ long chain polyphosphate + phosphate  (intracellular)
   Genes: MetaCyc_GHWO_1012_MONOMER or MetaCyc_GHWO_2035_MONOMER or MetaCyc_GHWO_1821_MONOMER